Phenylalanine, tyrosine and tryptophan biosynthesis in an organism or community that the file does not name
Subsystem of NP_bin_42_pep (JianfengLiu1/Biohydrogen_GEMs_iMeta), a genome-scale metabolic model of an organism or community that the file does not name. It holds 3 reactions and 2 genes.
The model file names no subsystems; reactions are grouped by the subsystem or pathway that their identifiers have in BiGG, VMH, KEGG or MetaCyc, so a group may be only a fragment of its pathway.

reaction | equation | compartment | EC | gene rule | PMID
AROAT: Prephenate transaminase | L-Glutamate + H+ + Prephenate <-> L-Arogenate + 2-Oxoglutarate | cytosol | - | - | -
ARNO | L-Arogenate + NAD+ -> CO2 + H+ + NADH + L-Tyrosine | cytosol | - | NP_bin_42_GM001962 | -
AROH: L-Arogenate hydro-lyase | L-Arogenate -> CO2 + H2O + L-Phenylalanine | cytosol | 4.2.1.51, 4.2.1.91 | NP_bin_42_GM001958 | -